One subsystem of HepG2 (SysBioChalmers/EnzymeConstrained_humanModels), a genome-scale metabolic model of an organism or community that the file does not name: 4 reactions and 12 genes.

reaction | equation | compartment | EC | gene rule | PMID
HMR_0454 | ATP + glyceraldehyde → ADP + GAP | cytosol | 2.7.1.28 | - | -
HMR_4490 | ATP + mannose → ADP + mannose-6-phosphate | cytosol | 2.7.1.1 | HKDC1 or HK1 or HK2 or HK3 | -
HMR_4706 | fructose-2,6-bisphosphate + H2O → fructose-6-phosphate + Pi | cytosol | 3.1.3.46, 3.1.3.11 | BP1 or TIGAR or DLX4 or PFKFB4 or PFKFB2 or PFKFB1 or PFKFB3 | -
HMR_8768 | GDP-4-dehydro-6-deoxy-D-mannose + H+ + NADPH → GDP-L-fucose + NADP+ | cytosol | 1.1.1.271 | TSTA3 | -

Genes: HKDC1, HK1, HK2, HK3, BP1, TIGAR, DLX4, PFKFB4, PFKFB2, PFKFB1, PFKFB3, TSTA3

Subsystem: Fructose and Mannose metabolism